TRUNC_050 (petemeng/metagenomics-best-practices): mycobactin biosynthesis
Organism: an organism or community that the file does not name
5 reactions and 3 genes.

- Malonyl-CoA + ACP → CoA + Malonyl-acyl-carrierprotein- in the cytosol. Malonyl-CoA:[acyl-carrier-protein] S-malonyltransferase (EC 2.3.1.85, 2.3.1.86), encoded by TRUNC_050__k141_30242_2 or TRUNC_050__k141_45374_16 or TRUNC_050__k141_45374_28. KEGG R01626; MetaNetX MNXR101421.
- ATP + ACP + Myristic acid → H+ + AMP + PPi + Myristoyl-ACP in the cytosol. myristate-[acyl-carrier-protein] ligase (EC 6.2.1.20), encoded by TRUNC_050__k141_30242_2. MetaNetX MNXR117985.
- ATP + ACP + ddca → H+ + AMP + PPi + Dodecanoyl-ACP in the cytosol. laurate-[acyl-carrier-protein] ligase (EC 6.2.1.20), encoded by TRUNC_050__k141_30242_2. MetaNetX MNXR117984.
- ATP + ACP + Decanoate → H+ + AMP + PPi + Decanoyl-ACP in the cytosol. acyl-[acyl-carrier-protein] synthetase  (n-C10:0) (EC 6.2.1.20), encoded by TRUNC_050__k141_30242_2.
- ATP + ACP + octanoate → H+ + AMP + PPi + Octanoyl-ACP in the cytosol. acyl-[acyl-carrier-protein] synthetase  (n-C8:0) (EC 6.2.1.20), encoded by TRUNC_050__k141_30242_2. MetaNetX MNXR121825.